# Citrate cycle (TCA cycle) - Xylella fastidiosa Temecula1
KEGG pathway xft00020
Organism: Xylella fastidiosa Temecula1 (Prokaryotes > Bacteria > other Gammaproteobacteria > Xylella)
Genes are placed on KEGG's reference pathway by orthology. The organism may not use every step.
Class: Metabolism > Carbohydrate metabolism

The citrate cycle (TCA cycle, Krebs cycle) is an important aerobic pathway for the final steps of the oxidation of carbohydrates and fatty acids. The cycle starts with acetyl-CoA, the activated form of acetate, derived from glycolysis and pyruvate oxidation for carbohydrates and from beta oxidation of fatty acids. The two-carbon acetyl group in acetyl-CoA is transferred to the four-carbon compound of oxaloacetate to form the six-carbon compound of citrate. In a series of reactions two carbons in citrate are oxidized to CO2 and the reaction pathway supplies NADH for use in the oxidative phosphorylation and other metabolic processes. The pathway also supplies important precursor metabolites including 2-oxoglutarate. At the end of the cycle the remaining four-carbon part is transformed back to oxaloacetate. According to the genome sequence data, many organisms seem to lack genes for the full cycle, but contain genes for specific segments.

Citrate cycle (TCA cycle, Krebs cycle) (module M00009, complete in this genome)
1. Acetyl-CoA + Oxaloacetate <=> Citrate. Citrate + CoA <=> Acetyl-CoA + H2O + Oxaloacetate (R00351, EC 2.3.3.1). Catalysed by citrate synthase: gltA (PD_0750).
2. Citrate <=> Isocitrate. Citrate <=> cis-Aconitate + H2O (R01325, EC 4.2.1.3). Catalysed by aconitate hydratase: rpfA (PD_0234); aconitate hydratase 2 / 2-methylisocitrate dehydratase: acnB (PD_0236). Then: Isocitrate <=> cis-Aconitate + H2O (R01900, EC 4.2.1.3). Catalysed by aconitate hydratase: rpfA; aconitate hydratase 2 / 2-methylisocitrate dehydratase: acnB. Alternatively: Citrate <=> Isocitrate (R01324, EC 4.2.1.3). Catalysed by aconitate hydratase: rpfA; aconitate hydratase 2 / 2-methylisocitrate dehydratase: acnB.
3. Isocitrate => 2-Oxoglutarate. Isocitrate + NADP+ <=> Oxalosuccinate + NADPH + H+ (R01899, EC 1.1.1.42). Catalysed by isocitrate dehydrogenase: icd (PD_2056). Then: Oxalosuccinate <=> 2-Oxoglutarate + CO2 (R00268, EC 1.1.1.42). Catalysed by isocitrate dehydrogenase: icd. Alternatively: Isocitrate + NADP+ <=> 2-Oxoglutarate + CO2 + NADPH + H+ (R00267, EC 1.1.1.42). Catalysed by isocitrate dehydrogenase: icd. Alternatively: Isocitrate + NAD+ <=> 2-Oxoglutarate + CO2 + NADH + H+ (R00709, EC 1.1.1.41). Catalysed by isocitrate dehydrogenase (NAD+): icdA (PD_1973).
4. 2-Oxoglutarate + Enzyme N6-(lipoyl)lysine => [Dihydrolipoyllysine-residue succinyltransferase] S-succinyldihydrolipoyllysine. 2-Oxoglutarate + Thiamin diphosphate <=> 3-Carboxy-1-hydroxypropyl-ThPP + CO2 (R00621, EC 1.2.4.2). Catalysed by 2-oxoglutarate dehydrogenase E1 component: odhA (PD_0760). Then: 3-Carboxy-1-hydroxypropyl-ThPP + Enzyme N6-(lipoyl)lysine <=> [Dihydrolipoyllysine-residue succinyltransferase] S-succinyldihydrolipoyllysine + Thiamin diphosphate (R03316, EC 1.2.4.2). Catalysed by 2-oxoglutarate dehydrogenase E1 component: odhA. Alternatively: 2-Oxoglutarate + Enzyme N6-(lipoyl)lysine <=> [Dihydrolipoyllysine-residue succinyltransferase] S-succinyldihydrolipoyllysine + CO2 (R01700, EC 1.2.4.2). Catalysed by 2-oxoglutarate dehydrogenase E1 component: odhA.
5. [Dihydrolipoyllysine-residue succinyltransferase] S-succinyldihydrolipoyllysine <=> Succinyl-CoA + Enzyme N6-(dihydrolipoyl)lysine. Succinyl-CoA + Enzyme N6-(dihydrolipoyl)lysine <=> CoA + [Dihydrolipoyllysine-residue succinyltransferase] S-succinyldihydrolipoyllysine (R02570, EC 2.3.1.61). Catalysed by 2-oxoglutarate dehydrogenase E2 component (dihydrolipoamide succinyltransferase): sucB (PD_0759).
6. Enzyme N6-(dihydrolipoyl)lysine <=> Enzyme N6-(lipoyl)lysine. Enzyme N6-(dihydrolipoyl)lysine + NAD+ <=> Enzyme N6-(lipoyl)lysine + NADH + H+ (R07618, EC 1.8.1.4). Catalysed by dihydrolipoyl dehydrogenase: lpd (PD_0758), lpdA (PD_1810).
7. Succinyl-CoA <=> Succinate. ATP + Succinate + CoA <=> ADP + Orthophosphate + Succinyl-CoA (R00405, EC 6.2.1.5). Catalysed by succinyl-CoA synthetase alpha subunit: sucD (PD_1931); succinyl-CoA synthetase beta subunit: sucC (PD_1930).
8. Succinate <=> Fumarate. Quinone + Succinate <=> Hydroquinone + Fumarate (R02164, EC 1.3.5.1). Catalysed by succinate dehydrogenase flavoprotein subunit: sdhA (PD_0352); succinate dehydrogenase iron-sulfur subunit: sdhB (PD_0353); succinate dehydrogenase cytochrome b subunit: PD_0350; succinate dehydrogenase membrane anchor subunit: sdhD (PD_0351).
9. Fumarate <=> (S)-Malate. (S)-Malate <=> Fumarate + H2O (R01082, EC 4.2.1.2). Catalysed by fumarate hydratase, class I: fumB (PD_0947); fumarate hydratase, class II: fumC (PD_0763).
10. (S)-Malate => Oxaloacetate. (S)-Malate + NAD+ <=> Oxaloacetate + NADH + H+ (R00342, EC 1.1.1.37). Catalysed by malate dehydrogenase: mdh (PD_0492). Alternatively: (S)-Malate + Quinone <=> Oxaloacetate + Hydroquinone (R00361, EC 1.1.5.4). Catalysed by malate dehydrogenase (quinone): yojH (PD_1752).

Pyruvate oxidation, pyruvate => acetyl-CoA (module M00307, complete in this genome)
1. Pyruvate + Thiamin diphosphate => 2-(alpha-Hydroxyethyl)thiamine diphosphate. Pyruvate + Thiamin diphosphate <=> 2-(alpha-Hydroxyethyl)thiamine diphosphate + CO2 (R00014, EC 1.2.4.1). Catalysed by pyruvate dehydrogenase E1 component: aceE (PD_1505).
2. 2-(alpha-Hydroxyethyl)thiamine diphosphate + Enzyme N6-(lipoyl)lysine <=> [Dihydrolipoyllysine-residue acetyltransferase] S-acetyldihydrolipoyllysine + Thiamin diphosphate (R03270, EC 1.2.4.1). Catalysed by pyruvate dehydrogenase E1 component: aceE.
3. [Dihydrolipoyllysine-residue acetyltransferase] S-acetyldihydrolipoyllysine <=> Acetyl-CoA + Enzyme N6-(dihydrolipoyl)lysine. Acetyl-CoA + Enzyme N6-(dihydrolipoyl)lysine <=> CoA + [Dihydrolipoyllysine-residue acetyltransferase] S-acetyldihydrolipoyllysine (R02569, EC 2.3.1.12). Catalysed by pyruvate dehydrogenase E2 component (dihydrolipoyllysine-residue acetyltransferase): pdhB (PD_1809).
* Alternative to steps 1-3: Pyruvate => Acetyl-CoA. Pyruvate + CoA + NAD+ <=> Acetyl-CoA + CO2 + NADH + H+ (R00209, EC 1.2.1.104). Catalysed by pyruvate dehydrogenase E1 component: aceE; dihydrolipoyl dehydrogenase: lpd, lpdA; pyruvate dehydrogenase E2 component (dihydrolipoyllysine-residue acetyltransferase): pdhB.
4. Enzyme N6-(dihydrolipoyl)lysine <=> Enzyme N6-(lipoyl)lysine. Reaction R07618 (lpd, lpdA), as in step 6 of module M00009.

Compounds on the reference map, across all species
Pyruvate; Acetyl-CoA; 2-Oxoglutarate; Oxaloacetate; Succinate; Thiamin diphosphate; Phosphoenolpyruvate; Succinyl-CoA; Fumarate; (S)-Malate; Citrate; Isocitrate; cis-Aconitate; 2-(alpha-Hydroxyethyl)thiamine diphosphate; Oxalosuccinate; 3-Carboxy-1-hydroxypropyl-ThPP; Enzyme N6-(lipoyl)lysine; Enzyme N6-(dihydrolipoyl)lysine; [Dihydrolipoyllysine-residue succinyltransferase] S-succinyldihydrolipoyllysine; [Dihydrolipoyllysine-residue acetyltransferase] S-acetyldihydrolipoyllysine

Modules complete in this genome
* Citrate cycle, first carbon oxidation, oxaloacetate => 2-oxoglutarate (M00010)
* Citrate cycle, second carbon oxidation, 2-oxoglutarate => oxaloacetate (M00011)
* Citrate cycle (TCA cycle, Krebs cycle) (M00009)
* Pyruvate oxidation, pyruvate => acetyl-CoA (M00307)

Related pathways
* Glycolysis / Gluconeogenesis; Ascorbate and aldarate metabolism; Fatty acid biosynthesis; Oxidative phosphorylation; Arginine biosynthesis; Alanine, aspartate and glutamate metabolism; Valine, leucine and isoleucine degradation; Tyrosine metabolism; D-Amino acid metabolism; Glyoxylate and dicarboxylate metabolism
